One subsystem of AGORA2 Clostridium perfringens NCTC 8239, a genome-scale metabolic model of Clostridium perfringens NCTC 8239, version 2.01: 16 reactions and 24 genes.

1. 5aizc decarboxylase, EC 4.1.1.21
   5-amino-1-(5-phospho-D-ribosyl)imidazole-4-carboxylate + H+ → 5-amino-1-(5-phospho-D-ribosyl)imidazole + CO2  (cytosol)
   Genes: (unknown gene and AC7_RS08755) or AC7_RS08755

2. 5-Hydroxyisourate amidohydrolase
   5-Hydroxyisourate + H2O ⇌ 5-Hydroxy-2-oxo-4-ureido-2,5-dihydro-1H-imidazole-5-carboxylate + H+  (cytosol)
   Genes: AC7_RS12160 or WP_003472755.1

3. 2-oxo-4-hydroxy-4-carboxy-5-ureidoimidazoline decarboxylase, EC 4.1.1.97
   5-Hydroxy-2-oxo-4-ureido-2,5-dihydro-1H-imidazole-5-carboxylate + H+ → Allantoin + CO2  (cytosol)
   Genes: WP_003471213.1 or WP_003472199.1

4. Adenosine Deaminase, EC 3.5.4.4
   Adenosine + H2O + H+ → Inosine + Ammonium  (cytosol)
   Genes: AC7_RS10930 or WP_003472471.1

5. Purine-Nucleoside Phosphorylase (Inosine), EC 2.4.2.1, 2.4.2.15
   Inosine + phosphate ⇌ Hypoxanthine + alpha-D-Ribose 1-phosphate  (cytosol)
   Genes: (AC7_RS05430 or AC7_RS10875 or AC7_RS06825) or (WP_003471273.1 or I6G60_RS02520 or WP_003463799.1) or WP_003471430.1

6. Purine-Nucleoside Phosphorylase (Deoxyinosine), EC 2.4.2.1, 2.4.2.4
   Deoxyinosine + phosphate ⇌ 2-Deoxy-D-ribose 1-phosphate + Hypoxanthine  (cytosol)
   Genes: (AC7_RS05430 or AC7_RS10875 or AC7_RS06825) or (I6G60_RS02520 or WP_003471273.1 or WP_003463799.1)

7. Purine-Nucleoside Phosphorylase (Deoxyadenosine), EC 2.4.2.1
   2-deoxyadenosine + phosphate ⇌ 2-Deoxy-D-ribose 1-phosphate + Adenine  (cytosol)
   Genes: (AC7_RS05430 or AC7_RS06825 or AC7_RS10875) or (WP_003463799.1 or I6G60_RS02520 or WP_003471273.1)

8. Purine-Nucleoside Phosphorylase (Deoxyguanosine), EC 2.4.2.1, 2.4.2.4
   Deoxyguanosine + phosphate ⇌ 2-Deoxy-D-ribose 1-phosphate + Guanine  (cytosol)
   Genes: (AC7_RS05430 or AC7_RS10875 or AC7_RS06825) or (I6G60_RS02520 or WP_003471273.1 or WP_003463799.1)

9. Guanine Deaminase, EC 3.5.4.3
   Guanine + H2O + H+ → Ammonium + Xanthine  (cytosol)
   Genes: WP_003472471.1 or AC7_RS10930

10. Xanthine phosphoribosyltransferase, reversible, EC 2.4.2.22, 2.4.2.8
   Diphosphate + Xanthosine 5-phosphate ⇌ 5-Phospho-alpha-D-ribose 1-diphosphate + Xanthine  (cytosol)
   Genes: (AC7_RS00870 or AC7_RS14000) or (AC7_RS05785 or AC7_RS08135)

11. Xanthine:Oxygen Oxidoreductase, EC 1.17.3.2
   H2O + O2 + Xanthine → Hydrogen peroxide + Urate  (cytosol)
   Genes: WP_004459046.1

12. Urate-3-ribonucleoside:orthophosphate D-ribosyltransferase
   phosphate + Urate-3-ribonucleoside ⇌ alpha-D-Ribose 1-phosphate + Urate  (cytosol)
   Genes: AC7_RS00105 or I6G60_RS06310

13. Purine nucleoside:orthophosphate ribosyltransferase
   Nebularine + phosphate ⇌ Purine + alpha-D-Ribose 1-phosphate  (cytosol)
   Genes: WP_003463799.1 or I6G60_RS02520 or WP_003471273.1

14. Purine-Nucleoside Phosphorylase (Guanosine), EC 2.4.2.1, 2.4.2.15
   Guanosine + phosphate ⇌ Guanine + alpha-D-Ribose 1-phosphate  (cytosol)
   Genes: (AC7_RS10875 or AC7_RS06825 or AC7_RS05430) or (WP_003463799.1 or I6G60_RS02520 or WP_003471273.1) or WP_003471430.1

15. adenosine hydrolase, EC 3.2.2.8
   Adenosine + H2O → Adenine + D-ribose  (cytosol)
   Genes: AC7_RS08800

16. 5-Nucleotidase (IMP), EC 3.1.3.5, 3.1.3.99
   H2O + IMP → Inosine + phosphate  (cytosol)
   Genes: AC7_RS00825 or AC7_RS00820

Subsystem: Purine catabolism